One subsystem of Streptococcus_criceti_MAG_02__testmultiplegenomes_RAST_fbamodel_SEED_model (TheMEMOLab/SalmonMicrobialGenomeAtlas_SMGA), a genome-scale metabolic model of Streptococcus criceti: 12 reactions and 12 genes.
The model file names no subsystems; reactions are grouped by the subsystem or pathway that their identifiers have in BiGG, VMH, KEGG or MetaCyc, so a group may be only a fragment of its pathway.

1. ATP:L-aspartate 4-phosphotransferase, EC 2.7.2.4
   ATP + L-Aspartate ⇌ ADP + 4-Phospho-L-aspartate  (cytosol_0)
   Genes: Streptococcus_criceti_MAG_02__testmultiplegenomes.RAST.CDS.1717

2. L-Aspartate-4-semialdehyde:NADP+ oxidoreductase (phosphorylating), EC 1.2.1.11
   NADPH + H+ + 4-Phospho-L-aspartate → NADP + Phosphate + L-Aspartate4-semialdehyde  (cytosol_0)
   Genes: Streptococcus_criceti_MAG_02__testmultiplegenomes.RAST.CDS.693

3. O phospho L homoserine phosphate lyase adding waterL threonine forming, EC 4.2.3.1, 4.2.99.2
   H2O + O-Phospho-L-homoserine → Phosphate + L-Threonine  (cytosol_0)
   Genes: Streptococcus_criceti_MAG_02__testmultiplegenomes.RAST.CDS.3127

4. L threonine ammonia lyase 2 oxobutanoate forming, EC 4.3.1.19
   L-Threonine → NH3 + 2-Oxobutyrate  (cytosol_0)
   Genes: Streptococcus_criceti_MAG_02__testmultiplegenomes.RAST.CDS.1936

5. L threonine acetaldehyde lyase glycine forming, EC 4.1.2.5
   L-Threonine ⇌ Glycine + Acetaldehyde  (cytosol_0)
   Genes: Streptococcus_criceti_MAG_02__testmultiplegenomes.RAST.CDS.553 or Streptococcus_criceti_MAG_02__testmultiplegenomes.RAST.CDS.803 or Streptococcus_criceti_MAG_02__testmultiplegenomes.RAST.CDS.554

6. 5,10-Methylenetetrahydrofolate:glycine hydroxymethyltransferase, EC 2.1.2.1
   H2O + Glycine + 5-10-Methylenetetrahydrofolate ⇌ L-Serine + Tetrahydrofolate  (cytosol_0)
   Genes: Streptococcus_criceti_MAG_02__testmultiplegenomes.RAST.CDS.1775

7. L-serine ammonia-lyase, EC 4.2.1.13, 4.3.1.17, 4.3.1.19
   L-Serine → NH3 + Pyruvate  (cytosol_0)
   Genes: Streptococcus_criceti_MAG_02__testmultiplegenomes.RAST.CDS.1936

8. L-Allothreonine acetaldehyde-lyase, EC 4.1.2.48, 4.1.2.49, 4.1.2.5
   L-Allothreonine ⇌ Glycine + Acetaldehyde  (cytosol_0)
   Genes: Streptococcus_criceti_MAG_02__testmultiplegenomes.RAST.CDS.553 or Streptococcus_criceti_MAG_02__testmultiplegenomes.RAST.CDS.554 or Streptococcus_criceti_MAG_02__testmultiplegenomes.RAST.CDS.803

9. choline dehydrogenase, EC 1.1.1.1
   NAD + Choline ⇌ NADH + H+ + Betaine aldehyde  (cytosol_0)
   Genes: Streptococcus_criceti_MAG_02__testmultiplegenomes.RAST.CDS.3056 or Streptococcus_criceti_MAG_02__testmultiplegenomes.RAST.CDS.3306 or Streptococcus_criceti_MAG_02__testmultiplegenomes.RAST.CDS.406

10. 3-Phosphoserine:2-oxoglutarate aminotransferase, EC 2.6.1.52
   2-Oxoglutarate + phosphoserine ⇌ L-Glutamate + 3-Phosphonooxypyruvate  (cytosol_0)
   Genes: Streptococcus_criceti_MAG_02__testmultiplegenomes.RAST.CDS.1183

11. Trimethylaminoacetate:L-homosysteine S-methyltransferase, EC 2.1.1.5
   BET + Homocysteine → Dimethylglycine + L-Methionine  (cytosol_0)
   Genes: unknown gene

12. S Adenosyl L methionine glycine N methyltransferase, EC 2.1.1.156, 2.1.1.162, 2.1.1.20
   H+ + Sarcosine + S-Adenosyl-homocysteine → S-Adenosyl-L-methionine + Glycine  (cytosol_0)
   Genes: unknown gene

Genes: Streptococcus_criceti_MAG_02__testmultiplegenomes.RAST.CDS.1936, Streptococcus_criceti_MAG_02__testmultiplegenomes.RAST.CDS.1717, Streptococcus_criceti_MAG_02__testmultiplegenomes.RAST.CDS.1775, Streptococcus_criceti_MAG_02__testmultiplegenomes.RAST.CDS.693, Streptococcus_criceti_MAG_02__testmultiplegenomes.RAST.CDS.3127, Streptococcus_criceti_MAG_02__testmultiplegenomes.RAST.CDS.553, Streptococcus_criceti_MAG_02__testmultiplegenomes.RAST.CDS.803, Streptococcus_criceti_MAG_02__testmultiplegenomes.RAST.CDS.554, Streptococcus_criceti_MAG_02__testmultiplegenomes.RAST.CDS.3056, Streptococcus_criceti_MAG_02__testmultiplegenomes.RAST.CDS.3306, Streptococcus_criceti_MAG_02__testmultiplegenomes.RAST.CDS.406, Streptococcus_criceti_MAG_02__testmultiplegenomes.RAST.CDS.1183

Subsystem: Glycine, serine and threonine metabolism